L-proline biosynthesis I in Parabacteroides distasonis ATCC 8503
Subsystem of Generated by homology with MetaCyc database (JunGeng/Microbiota-D3), a genome-scale metabolic model of Parabacteroides distasonis ATCC 8503. It holds 3 reactions and 3 genes.

1. glutamate 5-kinase;gamma-glutamyl kinase, EC 2.7.2.11
   ATP + L-glutamate → ADP + gamma-L-glutamyl 5-phosphate  (system)
   Genes: WP_005854230.1

2. glutamate-5-semialdehyde dehydrogenase;gamma-glutamyl phosphate reductase, EC 1.2.1.41
   gamma-L-glutamyl 5-phosphate + NADPH + H+ → L-glutamate-5-semialdehyde + NADP+ + phosphate  (system)
   Genes: WP_011966792.1

3. pyrroline-5-carboxylate reductase;PCA reductase, EC 1.5.1.2
   (S)-1-pyrroline-5-carboxylate + NADH-P-OR-NOP + 2 H+ → NAD(P)+ + L-proline  (system)
   Genes: WP_005854240.1

Genes: WP_011966792.1, WP_005854230.1, WP_005854240.1